One subsystem of ec042 (PaulineGHG/aucomana), a genome-scale metabolic model of an organism or community that the file does not name: 3 reactions and 4 genes.

- ATP + 2,3-dihydroxybenzoate + H+ => (2,3-dihydroxybenzoyl)adenylate + diphosphate in the cytosol. enterobactin synthetase, encoded by (EC042_0633) or (EC042_0632) or (EC042_0624) or (EC042_0620).
- (2,3-dihydroxybenzoyl)adenylate + an aryl-carrier protein => a 2,3-dihydroxybenzoyl-[aryl-carrier protein] + AMP + H+ in the cytosol. enterobactin synthetase component E [includes: 2,3-dihydroxybenzoate-AMP ligase; S-dihydroxybenzoyltransferase], encoded by EC042_0632.
- L-serine + ATP + H+ => (L-seryl)adenylate + diphosphate in the cytosol. enterobactin synthetase component F, encoded by (EC042_0633) or (EC042_0632) or (EC042_0624) or (EC042_0620).

Genes: EC042_0633, EC042_0632, EC042_0624, EC042_0620

Subsystem: vanchrobactin biosynthesis